AGORA2 Clostridioides difficile ATCC 9689: Squalene and cholesterol synthesis
Organism: Clostridioides difficile ATCC 9689
3 reactions and 6 genes.

- Farnesyl diphosphate <=> alpha-Farnesene + Diphosphate in the cytosol. (2E,6E)-farnesyl-diphosphate diphosphate-lyase(alpha-farnesene-forming), encoded by aroC or M018_RS0106140.
- CoA + H+ + Hydroxymethylglutaryl-CoA <=> Acetoacetyl-CoA + Acetyl-CoA + H2O in the cytosol. Hydroxymethylglutaryl CoA synthase (EC 2.3.3.10), encoded by nifV or M018_RS0117050. MetaNetX MNXR100660.
- ATP + (R)-mevalonate => (R)-5-phosphonatomevalonate(3-) + ADP + H+ in the cytosol. Mevalonate Kinase (ATP) Cytosol, encoded by M018_RS0106290 or KNZ77_RS08925. MetaNetX MNXR3507.

Genes: aroC, M018_RS0106140, nifV, M018_RS0117050, M018_RS0106290, KNZ77_RS08925